One subsystem of Lactobacillus helveticus strain D75 (Tjmoutinho/Lactobacillus), a genome-scale metabolic model of Lactobacillus helveticus: 9 reactions and 13 genes.
The model file names no subsystems; reactions are grouped by the subsystem or pathway that their identifiers have in BiGG, VMH, KEGG or MetaCyc, so a group may be only a fragment of its pathway.

reaction | equation | compartment | EC | gene rule | PMID
ATP:(R)-mevalonate 5-phosphotransferase | ATP + Mevalonic acid <-> ADP + H+ + 5-phosphomevalonate | cytosol | 2.7.1.36 | 1587__SBML_DOT2SBML_DOT__peg_._2453 or (1587__SBML_DOT2SBML_DOT__peg_._2625 or 1587__SBML_DOT2SBML_DOT__peg_._2642 or 1587__SBML_DOT2SBML_DOT__peg_._271 or 1587__SBML_DOT2SBML_DOT__peg_._274 or 1587__SBML_DOT2SBML_DOT__peg_._2741 or 1587__SBML_DOT2SBML_DOT__peg_._3269) | -
ATP:(R)-5-phosphomevalonate phosphotransferase | ATP + H+ + 5-phosphomevalonate <-> ADP + 5-diphosphomevalonate | cytosol | 2.7.4.2 | 1587__SBML_DOT2SBML_DOT__peg_._2451 | -
ATP:(R)-5-diphosphomevalonate carboxy-lyase (adding ATP; isopentenyl-diphosphate-forming) | ATP + 5-diphosphomevalonate -> ADP + Phosphate + CO2 + Isopentenyldiphosphate | cytosol | 4.1.1.33 | 1587__SBML_DOT2SBML_DOT__peg_._2452 | -
Isopentenyl-diphosphate delta3-delta2-isomerase | Isopentenyldiphosphate <-> DMAPP | cytosol | 5.3.3.2 | 1587__SBML_DOT2SBML_DOT__peg_._2450 | -
Dimethylallyl-diphosphate:isopentenyl-diphosphate | Isopentenyldiphosphate + DMAPP -> PPi + H+ + Geranyldiphosphate | cytosol | 2.5.1.1 | 1587__SBML_DOT2SBML_DOT__peg_._1397 | -
Geranyl-diphosphate:isopentenyl-diphosphate geranyltrans-transferase | Isopentenyldiphosphate + Geranyldiphosphate -> PPi + H+ + Farnesyldiphosphate | cytosol | 2.5.1.10 | 1587__SBML_DOT2SBML_DOT__peg_._1397 or 1587__SBML_DOT2SBML_DOT__peg_._1397 | -
Undecaprenyl diphosphate synthase | 8 Isopentenyldiphosphate + Farnesyldiphosphate <-> 8 PPi + 8 H+ + Bactoprenyl diphosphate | cytosol | 2.5.1.31 | 1587__SBML_DOT2SBML_DOT__peg_._2366 | -
(2E,6E)-farnesyl-diphosphate:isopentenyl-diphosphate farnesyltranstransferase (adding 3 isopentenyl units) | 3 Isopentenyldiphosphate + Farnesyldiphosphate -> 3 PPi + 3 H+ + all-trans-Hexaprenyl diphosphate | cytosol | 2.5.1.83 | - | -
(R)-Mevalonate:NAD+ oxidoreductase (CoA-acetylating) | 2 NAD + CoA + Mevalonic acid <-> 2 NADH + 2 H+ + HMG-CoA | cytosol | 1.1.1.88 | 1587__SBML_DOT2SBML_DOT__peg_._530 | -

Subsystem: Terpenoid backbone biosynthesis